One subsystem of AGORA2 Escherichia coli O104 H4 str C227 11, a genome-scale metabolic model of Escherichia coli O104 H4 str C227 11, version 2.01: 9 reactions and 19 genes.

- Acetyl-CoA + L-glutamate -> N-acetyl-L-glutamate(2-) + CoA + H+ in the cytosol. N-acetylglutamate synthase (EC 2.3.1.1), encoded by 1048254.3.1760_1.peg. MetaNetX MNXR30582.
- N(2)-acetyl-L-ornithine + H2O <-> Acetate + Ornithine in the cytosol. Acetylornithine deacetylase, reversible (EC 3.5.1.14, 3.5.1.16), encoded by 1048254.3.1584_14.peg or 1048254.3.2392_8.peg or 1048254.3.586_10.peg or 1048254.3.67_14.peg. MetaNetX MNXR30607.
- L-arginine + Glycine <-> guanidinoacetic acid + Ornithine in the cytosol. Glycine Amidinotransferase, Cytosolic (EC 2.1.4.1), encoded by WP_000130189.1 or C22711_RS05575 or C22711_RS07435 or C22711_RS00730 or C22711_RS25940. MetaNetX MNXR100312.
- Carbamoyl phosphate + Ornithine <-> L-citrulline + H+ + phosphate in the cytosol. ornithine carbamoyltransferase (EC 2.1.3.3), encoded by 1048254.3.3444_21.peg. MetaNetX MNXR51003.
- H+ + Ornithine -> CO2 + Putrescine in the cytosol. Ornithine Decarboxylase (EC 4.1.1.17), encoded by (WP_000839766.1 or C22711_RS04515 or C22711_RS23695) or (WP_001120711.1 or C22711_RS20815). Rhea 22967; KEGG R00670; MetaNetX MNXR102209.
- S-Adenosylmethioninamine + Putrescine -> 5-Methylthioadenosine + H+ + Spermidine in the cytosol. Spermidine Synthase (EC 2.5.1.16), encoded by C22711_RS06860. KEGG R01920; MetaNetX MNXR95860.
- 2-acetamido-5-oxopentanoate + NADP+ + phosphate <-> N-acetyl-L-gamma-glutamyl phosphate(3-) + H+ + NADPH in the cytosol. N-acetyl-g-glutamyl-phosphate reductase (EC 1.2.1.38), encoded by 1048254.3.3109.peg. MetaNetX MNXR571.
- L-Glutamate 5-semialdehyde -> 1-Pyrroline-5-carboxylate + H2O + H+ in the cytosol. L-Glutamate 5-Semialdehyde Dehydratase (Spontaneous), no gene assigned. Rhea 28237; KEGG R03314; MetaNetX MNXR99897.
- L-glutamine + Pyruvate -> 2-oxoglutaramate + L-alanine in the cytosol. L-Glutamine:Pyruvate Aminotransferase (EC 2.6.1.15), encoded by WP_000069260.1. KEGG R00576; MetaNetX MNXR105309.

Subsystem: Urea cycle